One subsystem of Path2Models BMID000000141999, a genome-scale metabolic model of Pseudomonas stutzeri (strain A1501): 30 reactions and 56 genes.
The model assigns no subsystems; reactions are grouped by the KEGG pathway of their KEGG reaction, so a group may be only a fragment of its pathway. Arrows are two-way because the pipeline did not curate directions.

1. 5-phosphoribosylamine:diphosphate phospho-alpha-D-ribosyltransferase (glutamate-amidating), EC 2.4.2.14
   H2O + L-glutamine zwitterion + 5-phosphoribosyl diphosphate <-> diphosphate(3-) + 5-phosphonato-D-ribosylaminium(1-) + L-glutamate  (intracellular)
   Genes: PST_1784 or MetaCyc_GJER_1783_MONOMER

2. hydrogen-carbonate:L-glutamine amido-ligase (ADP-forming, carbamate-phosphorylating), EC 6.3.5.5
   H2O + 2 ATP + L-glutamine zwitterion + bicarbonate <-> 2 H(+) + carbamoyl phosphate(2-) + 2 ADP + L-glutamate + phosphate  (intracellular)
   Genes: PST_3323 or PST_3324 or MetaCyc_GJER_3318_MONOMER or MetaCyc_GJER_3319_MONOMER

3. carbamoyl-phosphate:L-aspartate carbamoyltransferase, EC 2.1.3.2
   H(+) + N-carbamoyl-L-aspartate(2-) + phosphate <-> carbamoyl phosphate(2-) + L-aspartate(1-)  (intracellular)
   Genes: PST_3959 or MetaCyc_GJER_3954_MONOMER

4. IMP:L-aspartate ligase (GDP-forming), EC 6.3.4.4
   H(+) + IMP(2-) + L-aspartate(1-) + GTP <-> 2 H(+) + GDP(2-) + N(6)-(1,2-dicarboxylatoethyl)-AMP(4-) + phosphate  (intracellular)
   Genes: PST_3663 or MetaCyc_GJER_3658_MONOMER

5. N6-(1,2-dicarboxyethyl)AMP AMP-lyase (fumarate-forming), EC 4.3.2.2
   AMP + fumarate(2-) <-> N(6)-(1,2-dicarboxylatoethyl)-AMP(4-)  (intracellular)
   Genes: PST_2306 or MetaCyc_GJER_2301_MONOMER

6. L-aspartate:L-glutamine amido-ligase (AMP-forming), EC 6.3.5.4
   H2O + ATP + L-glutamine zwitterion + L-aspartate(1-) <-> H(+) + diphosphate(3-) + AMP + L-asparagine zwitterion + L-glutamate  (intracellular)
   Genes: PST_1440 or PST_0193 or PST_0561 or PST_0562 or MetaCyc_GJER_1441_MONOMER

7. L-Asparagine amidohydrolase, EC 3.5.1.1, 3.5.1.38, 3.5.5.4
   NH4(+) + L-aspartate(1-) <-> L-asparagine zwitterion + H2O  (intracellular)
   Genes: PST_0193 or PST_1440 or MetaCyc_GJER_193_MONOMER

8. L-aspartate:ammonia ligase (AMP-forming), EC 6.3.1.1, 6.3.5.4
   H(+) + diphosphate(3-) + AMP + L-asparagine zwitterion <-> NH4(+) + ATP + L-aspartate(1-)  (intracellular)
   Genes: PST_0193 or PST_1440 or MetaCyc_GJER_1441_MONOMER

9. L-Aspartic acid:oxygen oxidoreductase (deaminating), EC 1.4.3.15, 1.4.3.16, 1.4.3.2
   H2O + dioxygen + L-aspartate(1-) <-> NH4(+) + hydrogen peroxide + oxaloacetate  (intracellular)
   Genes: PST_1222

10. L-Aspartate ammonia-lyase, EC 3.5.1.38, 4.3.1.1
   NH4(+) + fumarate(2-) <-> L-aspartate(1-)  (intracellular)
   Genes: PST_0197 or MetaCyc_GJER_197_MONOMER

11. L-Citrulline:L-aspartate ligase (AMP-forming), EC 6.3.4.5
   H(+) + diphosphate(3-) + AMP + (N(omega)-L-arginino)succinate(1-) <-> L-citrulline zwitterion + ATP + L-aspartate(1-)  (intracellular)
   Genes: PST_1203 or MetaCyc_GJER_1203_MONOMER

12. L-alanine:oxaloacetate aminotransferase, EC 2.6.1.12
   pyruvate + L-aspartate(1-) <-> L-alanine zwitterion + oxaloacetate  (intracellular)
   Genes: PST_2537

13. L-Alanine:2-oxoglutarate aminotransferase, EC 2.6.1.2
   pyruvate + L-glutamate <-> 2-oxoglutarate + L-alanine zwitterion  (intracellular)
   Genes: PST_2537 or MetaCyc_GJER_2533_MONOMER

14. L-Glutamate:NADP+ oxidoreductase (transaminating), EC 1.4.1.13
   H(+) + 2-oxoglutarate + L-glutamine zwitterion + NADPH <-> NADP(+) + 2 L-glutamate  (intracellular)
   Genes: PST_0561 or PST_0562 or PST_0934 or PST_2393 or PST_1440 or MetaCyc_GJER_561_MONOMER or MetaCyc_GJER_562_MONOMER

15. L-glutamate:NAD+ oxidoreductase (transaminating), EC 1.4.1.14
   H(+) + NADH(2-) + 2-oxoglutarate + L-glutamine zwitterion <-> NAD(+) + 2 L-glutamate  (intracellular)
   Genes: PST_0561 or PST_0562 or PST_0934 or PST_2393 or PST_1440

16. L-glutamate:NAD+ oxidoreductase (deaminating), EC 1.4.1.2, 1.4.1.3, 1.4.1.4
   H2O + NAD(+) + L-glutamate <-> H(+) + NADH(2-) + NH4(+) + 2-oxoglutarate  (intracellular)
   Genes: PST_2393 or PST_0934 or PST_0561 or PST_0562 or MetaCyc_GJER_2389_MONOMER

17. L-Glutamate:NADP+ oxidoreductase (deaminating), EC 1.4.1.13, 1.4.1.2, 1.4.1.3, 1.4.1.4
   H2O + NADP(+) + L-glutamate <-> H(+) + NH4(+) + 2-oxoglutarate + NADPH  (intracellular)
   Genes: PST_0934 or PST_0561 or PST_0562 or PST_2393 or MetaCyc_GJER_561_MONOMER or MetaCyc_GJER_562_MONOMER or MetaCyc_GJER_935_MONOMER

18. L-Aspartate:2-oxoglutarate aminotransferase, EC 2.6.1.1
   oxaloacetate + L-glutamate <-> 2-oxoglutarate + L-aspartate(1-)  (intracellular)
   Genes: PST_2537 or MetaCyc_GJER_2993_MONOMER

19. 4-aminobutanoate:2-oxoglutarate aminotransferase, EC 2.6.1.19
   4-oxobutanoate + L-glutamate <-> 4-aminobutanoate + 2-oxoglutarate  (intracellular)
   Genes: MetaCyc_GJER_741_MONOMER

20. L-Glutamate:ammonia ligase (ADP-forming), EC 6.3.1.2
   H(+) + L-glutamine zwitterion + ADP + phosphate <-> NH4(+) + ATP + L-glutamate  (intracellular)
   Genes: PST_0063 or PST_0065 or PST_0353 or PST_1993 or PST_0190 or MetaCyc_GJER_63_MONOMER or MetaCyc_GJER_65_MONOMER or MetaCyc_GJER_353_MONOMER or MetaCyc_GJER_1992_MONOMER

21. L-Glutamine amidohydrolase, EC 1.4.1.13, 1.4.7.1, 3.5.1.2, 3.5.1.38, 4.3.3.6, 6.3.5.4, 6.3.5.5
   H2O + L-glutamine zwitterion <-> NH4(+) + L-glutamate  (intracellular)
   Genes: PST_0190 or PST_0063 or PST_0065 or PST_0353 or PST_1993 or MetaCyc_GJER_1441_MONOMER or MetaCyc_GJER_190_MONOMER or MetaCyc_GJER_561_MONOMER or MetaCyc_GJER_562_MONOMER or MetaCyc_GJER_3318_MONOMER or MetaCyc_GJER_3319_MONOMER

22. (S)-1-pyrroline-5-carboxylate:NAD+ oxidoreductase, EC 1.5.1.-, 1.5.1.12
   2 H2O + (S)-1-pyrroline-5-carboxylate + NAD(+) <-> H(+) + NADH(2-) + L-glutamate  (intracellular)
   Genes: PST_1242

23. (S)-1-pyrroline-5-carboxylate:NADP+ oxidoreductase, EC 1.5.1.12
   2 H2O + (S)-1-pyrroline-5-carboxylate + NADP(+) <-> H(+) + NADPH + L-glutamate  (intracellular)
   Genes: PST_1242 or MetaCyc_GJER_1242_MONOMER

24. L-glutamine:D-fructose-6-phosphate isomerase (deaminating), EC 2.6.1.16
   L-glutamine zwitterion + beta-D-fructofuranose 6-phosphate(2-) <-> 2-ammonio-2-deoxy-D-glucopyranose 6-phosphate(1-) + L-glutamate  (intracellular)
   Genes: PST_4186 or PST_1283 or PST_1956 or MetaCyc_GJER_4181_MONOMER

25. Succinate-semialdehyde:NAD+ oxidoreductase, EC 1.2.1.16, 1.2.1.24
   2 H(+) + NADH(2-) + succinate(2-) <-> 4-oxobutanoate + H2O + NAD(+)  (intracellular)
   Genes: PST_0740

26. L-Alanine:NAD+ oxidoreductase (deaminating), EC 1.4.1.1
   H2O + L-alanine zwitterion + NAD(+) <-> H(+) + NADH(2-) + NH4(+) + pyruvate  (intracellular)
   Genes: PST_2537

27. Carbon-dioxide:ammonia ligase (ADP-forming,carbamate-phosphorylating), EC 6.3.4.16
   3 H(+) + carbamoyl phosphate(2-) + 2 ADP + phosphate <-> CO(2) + NH4(+) + H2O + 2 ATP  (intracellular)
   Genes: PST_0674 or PST_3980

28. L-Alanine:glyoxylate aminotransferase, EC 2.6.1.44
   pyruvate + glycine <-> L-alanine zwitterion + glyoxylate  (intracellular)
   Genes: PST_2537

29. Succinate-semialdehyde:NADP+ oxidoreductase, EC 1.2.1.16, 1.2.1.79
   2 H(+) + succinate(2-) + NADPH <-> 4-oxobutanoate + H2O + NADP(+)  (intracellular)
   Genes: PST_0740 or MetaCyc_GJER_96_MONOMER or MetaCyc_GJER_740_MONOMER

30. 2-(Nomega-L-arginino)succinate arginine-lyase (fumarate-forming), EC 4.3.2.1
   L-argininium(1+) + fumarate(2-) <-> (N(omega)-L-arginino)succinate(1-)  (intracellular)
   Genes: PST_0521 or MetaCyc_GJER_521_MONOMER

Genes: PST_1784, MetaCyc_GJER_1783_MONOMER, PST_2306, MetaCyc_GJER_2301_MONOMER, PST_3663, MetaCyc_GJER_3658_MONOMER, PST_3323, PST_3324, MetaCyc_GJER_3318_MONOMER, MetaCyc_GJER_3319_MONOMER, PST_3959, MetaCyc_GJER_3954_MONOMER, PST_1440, PST_0193, PST_0561, PST_0562, MetaCyc_GJER_1441_MONOMER, MetaCyc_GJER_193_MONOMER, PST_1222, PST_1203, MetaCyc_GJER_1203_MONOMER, PST_0197, MetaCyc_GJER_197_MONOMER, PST_0521, MetaCyc_GJER_521_MONOMER, PST_2537, MetaCyc_GJER_2533_MONOMER, PST_0740, MetaCyc_GJER_96_MONOMER, MetaCyc_GJER_740_MONOMER, PST_0934, PST_2393, MetaCyc_GJER_561_MONOMER, MetaCyc_GJER_562_MONOMER, MetaCyc_GJER_2389_MONOMER, MetaCyc_GJER_935_MONOMER, PST_0063, PST_0065, PST_0353, PST_1993, PST_0190, MetaCyc_GJER_63_MONOMER, MetaCyc_GJER_65_MONOMER, MetaCyc_GJER_353_MONOMER, MetaCyc_GJER_1992_MONOMER, MetaCyc_GJER_190_MONOMER, PST_1242, MetaCyc_GJER_1242_MONOMER, PST_4186, PST_1283, PST_1956, MetaCyc_GJER_4181_MONOMER, PST_0674, PST_3980, MetaCyc_GJER_2993_MONOMER, MetaCyc_GJER_741_MONOMER

Subsystem: Alanine, aspartate and glutamate metabolism